GCA_000026225.1 (dienerlab/2026_strain_course), a genome-scale metabolic model of an organism or community that the file does not name: subsystems with one or two reactions (part 4 of 4)

1. tRNA-guanine:queuine tRNA-ribosyltransferase, EC 2.4.2.29
   Base Q + tRNA guanine <-> H+ + Guanine + tRNA queuine  (cytosol)
   Genes: CU928158_2_2488
Subsystem: queuosine biosynthesis

1. tRNA-guanine:queuine tRNA-ribosyltransferase, EC 2.4.2.29
   Base Q + tRNA guanine <-> H+ + Guanine + tRNA queuine  (cytosol)
   Genes: CU928158_2_2488
Subsystem: queuosine biosynthesis II (queuine salvage)

1. tRNA-guanine:queuine tRNA-ribosyltransferase, EC 2.4.2.29
   Base Q + tRNA guanine <-> H+ + Guanine + tRNA queuine  (cytosol)
   Genes: CU928158_2_2488
Subsystem: queuosine biosynthesis III (queuosine salvage)

1. Endotoxin Synthesis (lauroyl transferase), EC 2.3.1.241
   kdo2-lipid iva + Dodecanoyl-ACP -> ACP + Lauroyl-KDO2-lipid IV(A)  (cytosol)
   Genes: CU928158_2_1771 or CU928158_2_728
2. Endotoxin Synthesis (myristoyl transferase), EC 2.3.1.243
   Myristoyl-ACP + Lauroyl-KDO2-lipid IV(A) -> ACP + kdo2-lipid a  (cytosol)
   Genes: CU928158_2_1135 or CU928158_2_1810
Subsystem: (Kdo)2-lipid A biosynthesis I

1. octanoyl-[acp]:protein N6-octanoyltransferase, EC 2.3.1.181
   Octanoyl-ACP + Apoprotein -> H+ + ACP + Protein N6-(octanoyl)lysine  (cytosol)
   Genes: CU928158_2_2349
Subsystem: lipoate biosynthesis and incorporation III (Bacillus)

1. octanoyl-[acp]:protein N6-octanoyltransferase, EC 2.3.1.181
   Octanoyl-ACP + Apoprotein -> H+ + ACP + Protein N6-(octanoyl)lysine  (cytosol)
   Genes: CU928158_2_2349
Subsystem: lipoate biosynthesis and incorporation I

1. rxn07875, EC 1.2.1.86
   H2O + NAD + Geranial <-> 2 H+ + NADH + Geranic acid  (cytosol)
   Genes: CU928158_2_1428 or CU928158_2_1459 or CU928158_2_1518 or CU928158_2_2914 or CU928158_2_3404 or CU928158_2_382
Subsystem: beta myrcene degradation

1. UDP-N-acetyl-D-glucosamine:undecaprenyl-phosphate N-acetyl-D-glucosamine phosphotransferase, EC 2.7.8.33
   UDP-N-acetylglucosamine + Undecaprenylphosphate <-> UMP + Undecaprenyl diphospho N-acetyl-glucosamine  (cytosol)
   Genes: CU928158_2_3531
Subsystem: Escherichia coli serotype O:86 O antigen biosynthesis

1. UDP-N-acetyl-D-glucosamine:undecaprenyl-phosphate N-acetyl-D-glucosamine phosphotransferase, EC 2.7.8.33
   UDP-N-acetylglucosamine + Undecaprenylphosphate <-> UMP + Undecaprenyl diphospho N-acetyl-glucosamine  (cytosol)
   Genes: CU928158_2_3531
Subsystem: Escherichia coli serotype O:104 O antigen biosynthesis

1. UDP-N-acetyl-D-glucosamine:undecaprenyl-phosphate N-acetyl-D-glucosamine phosphotransferase, EC 2.7.8.33
   UDP-N-acetylglucosamine + Undecaprenylphosphate <-> UMP + Undecaprenyl diphospho N-acetyl-glucosamine  (cytosol)
   Genes: CU928158_2_3531
Subsystem: Escherichia coli serotype O:9a O antigen biosynthesis

1. UDP-N-acetyl-D-glucosamine:undecaprenyl-phosphate N-acetyl-D-glucosamine phosphotransferase, EC 2.7.8.33
   UDP-N-acetylglucosamine + Undecaprenylphosphate <-> UMP + Undecaprenyl diphospho N-acetyl-glucosamine  (cytosol)
   Genes: CU928158_2_3531
Subsystem: Escherichia coli serotype O:77/Salmonella enterica serotype O:6,14 O antigen biosynthesis

1. UDP-N-acetyl-D-glucosamine:undecaprenyl-phosphate N-acetyl-D-glucosamine phosphotransferase, EC 2.7.8.33
   UDP-N-acetylglucosamine + Undecaprenylphosphate <-> UMP + Undecaprenyl diphospho N-acetyl-glucosamine  (cytosol)
   Genes: CU928158_2_3531
Subsystem: Salmonella enterica serotype O:18 O antigen biosynthesis

1. UDP-N-acetyl-D-glucosamine:undecaprenyl-phosphate N-acetyl-D-glucosamine phosphotransferase, EC 2.7.8.33
   UDP-N-acetylglucosamine + Undecaprenylphosphate <-> UMP + Undecaprenyl diphospho N-acetyl-glucosamine  (cytosol)
   Genes: CU928158_2_3531
Subsystem: Salmonella enterica serotype O:6,7 O antigen biosynthesis

1. UDP-N-acetyl-D-glucosamine:undecaprenyl-phosphate N-acetyl-D-glucosamine phosphotransferase, EC 2.7.8.33
   UDP-N-acetylglucosamine + Undecaprenylphosphate <-> UMP + Undecaprenyl diphospho N-acetyl-glucosamine  (cytosol)
   Genes: CU928158_2_3531
Subsystem: Escherichia coli serotype O:15 O antigen biosynthesis

1. UDP-N-acetyl-D-glucosamine:undecaprenyl-phosphate N-acetyl-D-glucosamine phosphotransferase, EC 2.7.8.33
   UDP-N-acetylglucosamine + Undecaprenylphosphate <-> UMP + Undecaprenyl diphospho N-acetyl-glucosamine  (cytosol)
   Genes: CU928158_2_3531
Subsystem: Escherichia coli serotype O:7 O antigen biosynthesis

1. UDP-N-acetyl-D-glucosamine:undecaprenyl-phosphate N-acetyl-D-glucosamine phosphotransferase, EC 2.7.8.33
   UDP-N-acetylglucosamine + Undecaprenylphosphate <-> UMP + Undecaprenyl diphospho N-acetyl-glucosamine  (cytosol)
   Genes: CU928158_2_3531
Subsystem: Escherichia coli serotype O:8 O antigen biosynthesis

1. UDP-N-acetyl-D-glucosamine:undecaprenyl-phosphate N-acetyl-D-glucosamine phosphotransferase, EC 2.7.8.33
   UDP-N-acetylglucosamine + Undecaprenylphosphate <-> UMP + Undecaprenyl diphospho N-acetyl-glucosamine  (cytosol)
   Genes: CU928158_2_3531
Subsystem: Escherichia coli serotype O:55/Salmonella enterica serotype O:50 O antigen biosynthesis

1. UDP-N-acetyl-D-glucosamine:undecaprenyl-phosphate N-acetyl-D-glucosamine phosphotransferase, EC 2.7.8.33
   UDP-N-acetylglucosamine + Undecaprenylphosphate <-> UMP + Undecaprenyl diphospho N-acetyl-glucosamine  (cytosol)
   Genes: CU928158_2_3531
Subsystem: Escherichia coli serotype O:56 O antigen biosynthesis

1. UDP-N-acetyl-D-glucosamine:undecaprenyl-phosphate N-acetyl-D-glucosamine phosphotransferase, EC 2.7.8.33
   UDP-N-acetylglucosamine + Undecaprenylphosphate <-> UMP + Undecaprenyl diphospho N-acetyl-glucosamine  (cytosol)
   Genes: CU928158_2_3531
Subsystem: Escherichia coli serotype O:107 O antigen biosynthesis

1. UDP-N-acetyl-D-glucosamine:undecaprenyl-phosphate N-acetyl-D-glucosamine phosphotransferase, EC 2.7.8.33
   UDP-N-acetylglucosamine + Undecaprenylphosphate <-> UMP + Undecaprenyl diphospho N-acetyl-glucosamine  (cytosol)
   Genes: CU928158_2_3531
Subsystem: Escherichia coli serotype O:117 O antigen biosynthesis

1. UDP-N-acetyl-D-glucosamine:undecaprenyl-phosphate N-acetyl-D-glucosamine phosphotransferase, EC 2.7.8.33
   UDP-N-acetylglucosamine + Undecaprenylphosphate <-> UMP + Undecaprenyl diphospho N-acetyl-glucosamine  (cytosol)
   Genes: CU928158_2_3531
Subsystem: Escherichia coli serotype O:111/Salmonella enterica serotype O:35 O antigen biosynthesis

1. UDP-N-acetyl-D-glucosamine:undecaprenyl-phosphate N-acetyl-D-glucosamine phosphotransferase, EC 2.7.8.33
   UDP-N-acetylglucosamine + Undecaprenylphosphate <-> UMP + Undecaprenyl diphospho N-acetyl-glucosamine  (cytosol)
   Genes: CU928158_2_3531
Subsystem: Escherichia coli serotype O:128 O antigen biosynthesis

1. UDP-N-acetyl-D-glucosamine:undecaprenyl-phosphate N-acetyl-D-glucosamine phosphotransferase, EC 2.7.8.33
   UDP-N-acetylglucosamine + Undecaprenylphosphate <-> UMP + Undecaprenyl diphospho N-acetyl-glucosamine  (cytosol)
   Genes: CU928158_2_3531
Subsystem: Escherichia coli serotype O:157/Salmonella enterica serotype O:30 O antigen biosynthesis

1. UDP-N-acetyl-D-glucosamine:undecaprenyl-phosphate N-acetyl-D-glucosamine phosphotransferase, EC 2.7.8.33
   UDP-N-acetylglucosamine + Undecaprenylphosphate <-> UMP + Undecaprenyl diphospho N-acetyl-glucosamine  (cytosol)
   Genes: CU928158_2_3531
Subsystem: Escherichia coli serotype O:152 O antigen biosynthesis

1. UDP-N-acetyl-D-glucosamine:undecaprenyl-phosphate N-acetyl-D-glucosamine phosphotransferase, EC 2.7.8.33
   UDP-N-acetylglucosamine + Undecaprenylphosphate <-> UMP + Undecaprenyl diphospho N-acetyl-glucosamine  (cytosol)
   Genes: CU928158_2_3531
Subsystem: Salmonella enterica serotype O:13 O antigen biosynthesis

1. UDP-N-acetyl-D-glucosamine:undecaprenyl-phosphate N-acetyl-D-glucosamine phosphotransferase, EC 2.7.8.33
   UDP-N-acetylglucosamine + Undecaprenylphosphate <-> UMP + Undecaprenyl diphospho N-acetyl-glucosamine  (cytosol)
   Genes: CU928158_2_3531
Subsystem: Escherichia coli serotype O:127 O antigen biosynthesis

1. UDP-N-acetyl-D-glucosamine:undecaprenyl-phosphate N-acetyl-D-glucosamine phosphotransferase, EC 2.7.8.33
   UDP-N-acetylglucosamine + Undecaprenylphosphate <-> UMP + Undecaprenyl diphospho N-acetyl-glucosamine  (cytosol)
   Genes: CU928158_2_3531
Subsystem: Shigella boydii serotype 6 O antigen biosynthesis

1. UDP-N-acetyl-D-glucosamine:undecaprenyl-phosphate N-acetyl-D-glucosamine phosphotransferase, EC 2.7.8.33
   UDP-N-acetylglucosamine + Undecaprenylphosphate <-> UMP + Undecaprenyl diphospho N-acetyl-glucosamine  (cytosol)
   Genes: CU928158_2_3531
Subsystem: Escherichia coli serotype O:169 O antigen biosynthesis

1. UDP-N-acetyl-D-glucosamine:undecaprenyl-phosphate N-acetyl-D-glucosamine phosphotransferase, EC 2.7.8.33
   UDP-N-acetylglucosamine + Undecaprenylphosphate <-> UMP + Undecaprenyl diphospho N-acetyl-glucosamine  (cytosol)
   Genes: CU928158_2_3531
Subsystem: Escherichia coli serotype O:183/Shigella boydii serotype O:10 O antigen biosynthesis

1. UDP-N-acetyl-D-glucosamine:undecaprenyl-phosphate N-acetyl-D-glucosamine phosphotransferase, EC 2.7.8.33
   UDP-N-acetylglucosamine + Undecaprenylphosphate <-> UMP + Undecaprenyl diphospho N-acetyl-glucosamine  (cytosol)
   Genes: CU928158_2_3531
Subsystem: Escherichia coli serotype O:21/Salmonella enterica serotype O:38 O antigen biosynthesis

1. UDP-N-acetyl-D-glucosamine:undecaprenyl-phosphate N-acetyl-D-glucosamine phosphotransferase, EC 2.7.8.33
   UDP-N-acetylglucosamine + Undecaprenylphosphate <-> UMP + Undecaprenyl diphospho N-acetyl-glucosamine  (cytosol)
   Genes: CU928158_2_3531
Subsystem: Salmonella enterica serotype O:39 O antigen biosynthesis

1. UDP-N-acetyl-D-glucosamine:undecaprenyl-phosphate N-acetyl-D-glucosamine phosphotransferase, EC 2.7.8.33
   UDP-N-acetylglucosamine + Undecaprenylphosphate <-> UMP + Undecaprenyl diphospho N-acetyl-glucosamine  (cytosol)
   Genes: CU928158_2_3531
Subsystem: Escherichia coli serotype O:71/Salmonella enterica serotype O:28ac O antigen biosynthesis

1. UDP-N-acetyl-D-glucosamine:undecaprenyl-phosphate N-acetyl-D-glucosamine phosphotransferase, EC 2.7.8.33
   UDP-N-acetylglucosamine + Undecaprenylphosphate <-> UMP + Undecaprenyl diphospho N-acetyl-glucosamine  (cytosol)
   Genes: CU928158_2_3531
Subsystem: Escherichia coli serotype O:51/Salmonella enterica serotype O:57 O antigen biosynthesis

1. UDP-N-acetyl-D-glucosamine:undecaprenyl-phosphate N-acetyl-D-glucosamine phosphotransferase, EC 2.7.8.33
   UDP-N-acetylglucosamine + Undecaprenylphosphate <-> UMP + Undecaprenyl diphospho N-acetyl-glucosamine  (cytosol)
   Genes: CU928158_2_3531
Subsystem: Escherichia coli serotype O:177 O antigen biosynthesis

1. UDP-N-acetyl-D-glucosamine:undecaprenyl-phosphate N-acetyl-D-glucosamine phosphotransferase, EC 2.7.8.33
   UDP-N-acetylglucosamine + Undecaprenylphosphate <-> UMP + Undecaprenyl diphospho N-acetyl-glucosamine  (cytosol)
   Genes: CU928158_2_3531
Subsystem: Escherichia coli serotype O:9 O antigen biosynthesis

1. UDP-N-acetyl-D-glucosamine:undecaprenyl-phosphate N-acetyl-D-glucosamine phosphotransferase, EC 2.7.8.33
   UDP-N-acetylglucosamine + Undecaprenylphosphate <-> UMP + Undecaprenyl diphospho N-acetyl-glucosamine  (cytosol)
   Genes: CU928158_2_3531
Subsystem: Escherichia coli serotype O:2 O antigen biosynthesis

1. UDP-N-acetyl-D-glucosamine:undecaprenyl-phosphate N-acetyl-D-glucosamine phosphotransferase, EC 2.7.8.33
   UDP-N-acetylglucosamine + Undecaprenylphosphate <-> UMP + Undecaprenyl diphospho N-acetyl-glucosamine  (cytosol)
   Genes: CU928158_2_3531
Subsystem: Escherichia coli serotype O:50 O antigen biosynthesis

1. UDP-N-acetyl-D-glucosamine:undecaprenyl-phosphate N-acetyl-D-glucosamine phosphotransferase, EC 2.7.8.33
   UDP-N-acetylglucosamine + Undecaprenylphosphate <-> UMP + Undecaprenyl diphospho N-acetyl-glucosamine  (cytosol)
   Genes: CU928158_2_3531
Subsystem: Escherichia coli serotype O:149/Shigella boydii serotype O1 O antigen biosynthesis

1. UDP-N-acetyl-D-glucosamine:undecaprenyl-phosphate N-acetyl-D-glucosamine phosphotransferase, EC 2.7.8.33
   UDP-N-acetylglucosamine + Undecaprenylphosphate <-> UMP + Undecaprenyl diphospho N-acetyl-glucosamine  (cytosol)
   Genes: CU928158_2_3531
Subsystem: Escherichia coli serotype O:52 O antigen biosynthesis

1. UDP-N-acetyl-D-glucosamine:undecaprenyl-phosphate N-acetyl-D-glucosamine phosphotransferase, EC 2.7.8.33
   UDP-N-acetylglucosamine + Undecaprenylphosphate <-> UMP + Undecaprenyl diphospho N-acetyl-glucosamine  (cytosol)
   Genes: CU928158_2_3531
Subsystem: Escherichia coli serotype O:49 O antigen biosynthesis

1. UDP-N-acetyl-D-glucosamine:undecaprenyl-phosphate N-acetyl-D-glucosamine phosphotransferase, EC 2.7.8.33
   UDP-N-acetylglucosamine + Undecaprenylphosphate <-> UMP + Undecaprenyl diphospho N-acetyl-glucosamine  (cytosol)
   Genes: CU928158_2_3531
Subsystem: H. pylori 26695 O-antigen biosynthesis

1. L-alanyl-gamma-glutamate epimerase, EC 5.1.1.20
   L-alanine-D-glutamate <-> L-alanine-L-glutamate  (cytosol)
   Genes: CU928158_2_1554 or CU928158_2_587
Subsystem: nitrogen fixation I (ferredoxin)

1. L-alanyl-gamma-glutamate epimerase, EC 5.1.1.20
   L-alanine-D-glutamate <-> L-alanine-L-glutamate  (cytosol)
   Genes: CU928158_2_1554 or CU928158_2_587
Subsystem: nitrogen fixation II (flavodoxin)

1. 1,4-dihydroxy-2-naphthoate octaprenyltransferase, EC 2.5.1.74
   1-4-Dihydroxy-2-naphthoate + Farnesylfarnesylgeraniol -> PPi + CO2 + 2-Demethylmenaquinol 8  (cytosol)
   Genes: CU928158_2_3629
2. 1-4-dihydroxy-2-naphthoate-hexaprenyltransferase, EC 2.5.1.74
   1-4-Dihydroxy-2-naphthoate + all-trans-Hexaprenyl diphosphate -> PPi + CO2 + 2-[(2E,6E,10E,14E,18E)-3,7,11,15,19,23-hexamethyltetracosa-2,6,10,14,18,22-hexaen-1-yl]naphthalene-1,4-diol  (cytosol)
   Genes: CU928158_2_3629
Subsystem: demethylmenaquinol-9 biosynthesis

1. 1,4-dihydroxy-2-naphthoate octaprenyltransferase, EC 2.5.1.74
   1-4-Dihydroxy-2-naphthoate + Farnesylfarnesylgeraniol -> PPi + CO2 + 2-Demethylmenaquinol 8  (cytosol)
   Genes: CU928158_2_3629
2. 1-4-dihydroxy-2-naphthoate-hexaprenyltransferase, EC 2.5.1.74
   1-4-Dihydroxy-2-naphthoate + all-trans-Hexaprenyl diphosphate -> PPi + CO2 + 2-[(2E,6E,10E,14E,18E)-3,7,11,15,19,23-hexamethyltetracosa-2,6,10,14,18,22-hexaen-1-yl]naphthalene-1,4-diol  (cytosol)
   Genes: CU928158_2_3629
Subsystem: demethylmenaquinol-8 biosynthesis I

1. 1,4-dihydroxy-2-naphthoate octaprenyltransferase, EC 2.5.1.74
   1-4-Dihydroxy-2-naphthoate + Farnesylfarnesylgeraniol -> PPi + CO2 + 2-Demethylmenaquinol 8  (cytosol)
   Genes: CU928158_2_3629
2. 1-4-dihydroxy-2-naphthoate-hexaprenyltransferase, EC 2.5.1.74
   1-4-Dihydroxy-2-naphthoate + all-trans-Hexaprenyl diphosphate -> PPi + CO2 + 2-[(2E,6E,10E,14E,18E)-3,7,11,15,19,23-hexamethyltetracosa-2,6,10,14,18,22-hexaen-1-yl]naphthalene-1,4-diol  (cytosol)
   Genes: CU928158_2_3629
Subsystem: demethylmenaquinol-6 biosynthesis I

1. 1,4-dihydroxy-2-naphthoate octaprenyltransferase, EC 2.5.1.74
   1-4-Dihydroxy-2-naphthoate + Farnesylfarnesylgeraniol -> PPi + CO2 + 2-Demethylmenaquinol 8  (cytosol)
   Genes: CU928158_2_3629
2. 1-4-dihydroxy-2-naphthoate-hexaprenyltransferase, EC 2.5.1.74
   1-4-Dihydroxy-2-naphthoate + all-trans-Hexaprenyl diphosphate -> PPi + CO2 + 2-[(2E,6E,10E,14E,18E)-3,7,11,15,19,23-hexamethyltetracosa-2,6,10,14,18,22-hexaen-1-yl]naphthalene-1,4-diol  (cytosol)
   Genes: CU928158_2_3629
Subsystem: demethylmenaquinol-4 biosynthesis

1. Formate-hydrogen lyase
   H+ + Formate -> CO2 + H2  (cytosol)
   Genes: CU928158_2_325 and (CU928158_2_326 or CU928158_2_637) and (CU928158_2_327 or CU928158_2_636) and (CU928158_2_328 or CU928158_2_632) and (CU928158_2_330 or CU928158_2_630)
Subsystem: hydrogen production V

1. L-galactonate oxidoreductase, EC 1.1.1.414
   NAD + L-Galactonate <-> H+ + NADH + D-Tagaturonate  (cytosol)
   Genes: CU928158_2_2534 or CU928158_2_2812
Subsystem: L-galactonate degradation

1. 2-O-(6-phospho-alpha-D-mannosyl)-D-glycerate 6-phosphomannohydrolase, EC 3.2.1.170
   H2O + 2(alpha-D-Mannosyl-6-phosphate)-D-glycerate -> H+ + D-mannose-6-phosphate + Glycerate  (cytosol)
   Genes: CU928158_2_2254
2. ATP:(R)-glycerate 2-phosphotransferase, EC 2.7.1.165
   ATP + Glycerate -> H+ + ADP + 2-Phospho-D-glycerate  (cytosol)
   Genes: CU928158_2_259
Subsystem: 2-O-alpha-mannosyl-D-glycerate degradation

1. Glycolate oxidase, EC 1.1.99.14
   Glycolate + Ubiquinone-8 -> Glyoxalate + Ubiquinol-8  (cytosol)
2. Glycolate:(FAD) 2-oxidoreductase, EC 1.1.99.14
   H+ + FAD + Glycolate -> Glyoxalate + FADH2  (cytosol)
Subsystem: glycolate and glyoxylate degradation III

1. beta-ketoacyl-ACP synthase (2), EC 2.3.1.180
   H+ + Acetyl-CoA + Malonyl-acyl-carrierprotein- -> CO2 + CoA + Acetoacetyl-ACP  (cytosol)
   Genes: CU928158_2_1737
Subsystem: creatinine degradation III

1. malonyl-[acyl-carrier-protein] carboxy-lyase, EC 2.3.1.-, 2.3.1.41, 4.1.1.-
   H+ + Malonyl-acyl-carrierprotein- -> CO2 + Acetyl-ACP  (cytosol)
2. acetyl-[acyl-carrier-protein]: malonateS-[acyl-carrier-protein]transferase, EC 2.3.1.187
   Acetyl-ACP + Malonate <-> Acetate + Malonyl-acyl-carrierprotein-  (cytosol)
   Genes: CU928158_2_2974
Subsystem: malonate degradation I (biotin-independent)

1. Nucleoside triphosphate pyrophosphorylase (dttp), EC 3.3.2.12
   H2O + TTP -> PPi + 2 H+ + dTMP  (cytosol)
   Genes: CU928158_2_116 or CU928158_2_1508 or CU928158_2_1516
Subsystem: CMP-pseudaminate biosynthesis

1. Nucleoside triphosphate pyrophosphorylase (dttp), EC 3.3.2.12
   H2O + TTP -> PPi + 2 H+ + dTMP  (cytosol)
   Genes: CU928158_2_116 or CU928158_2_1508 or CU928158_2_1516
Subsystem: 8-oxo-(d)GTP detoxification I

1. (2E,6E)-farnesyl-diphosphate:isopentenyl-diphosphate farnesyltranstransferase (adding 5 isopentenyl units), EC 2.5.1.90
   5 Isopentenyldiphosphate + Farnesyldiphosphate -> 5 PPi + 5 H+ + Farnesylfarnesylgeraniol  (cytosol)
   Genes: CU928158_2_3009
Subsystem: octaprenyl diphosphate biosynthesis

1. pyruvic (cytochrome b1) dehydrogenase, EC 1.2.5.1
   H2O + Pyruvate + Ubiquinone-8 -> CO2 + Acetate + Ubiquinol-8  (cytosol)
   Genes: CU928158_2_3545 or CU928158_2_3753 or CU928158_2_94 or CU928158_2_945
2. ubiquinol oxidase (H+-transporting), EC 7.1.1.3
   5 H+ [cytosol] + O2 [cytosol] + 2 Ubiquinol-8 [cytosol] -> 2 H2O [cytosol] + 5 H+ [extracellular space] + 2 Ubiquinone-8 [cytosol]
   Genes: (CU928158_2_1103 or CU928158_2_2253 or CU928158_2_2455) and (CU928158_2_1104 or CU928158_2_2252)
Subsystem: pyruvate to cytochrome bo oxidase electron transfer

1. pyruvic (cytochrome b1) dehydrogenase, EC 1.2.5.1
   H2O + Pyruvate + Ubiquinone-8 -> CO2 + Acetate + Ubiquinol-8  (cytosol)
   Genes: CU928158_2_3545 or CU928158_2_3753 or CU928158_2_94 or CU928158_2_945
2. ubiquinol oxidase, EC 7.1.1.7
   4 H+ [cytosol] + O2 [cytosol] + 2 Ubiquinol-8 [cytosol] -> 2 H2O [cytosol] + 4 H+ [extracellular space] + 2 Ubiquinone-8 [cytosol]
   Genes: (CU928158_2_1103 or CU928158_2_2253) and (CU928158_2_1104 or CU928158_2_2252)
Subsystem: pyruvate to cytochrome bd oxidase electron transfer

1. ATP:3'-dephospho-CoA 5-triphosphoribosyltransferase, EC 2.4.2.52
   ATP + Dephospho-CoA <-> Adenine + 2'-(5''-triphosphoribosyl)-3'-dephospho-CoA  (cytosol)
   Genes: CU928158_2_2971 or CU928158_2_34
Subsystem: malonate decarboxylase activation

1. (2E,6E)-farnesyl-diphosphate:isopentenyl-diphosphate farnesyltranstransferase (adding 7 isopentenyl units), EC 2.5.1.91
   7 Isopentenyldiphosphate + Farnesyldiphosphate -> 7 PPi + 7 H+ + all trans Decaprenyl diphosphate  (cytosol)
   Genes: CU928158_2_3009
Subsystem: all-trans-decaprenyl diphosphate biosynthesis

1. rxn11040, EC 1.1.1.44
   NAD + 6-Phospho-D-gluconate -> CO2 + NADH + D-Ribulose5-phosphate  (cytosol)
   Genes: CU928158_2_2002
Subsystem: L-arginine degradation VII (arginase 3 pathway)

1. rxn11040, EC 1.1.1.44
   NAD + 6-Phospho-D-gluconate -> CO2 + NADH + D-Ribulose5-phosphate  (cytosol)
   Genes: CU928158_2_2002
Subsystem: L-ornithine degradation I (L-proline biosynthesis)

1. rxn11040, EC 1.1.1.44
   NAD + 6-Phospho-D-gluconate -> CO2 + NADH + D-Ribulose5-phosphate  (cytosol)
   Genes: CU928158_2_2002
Subsystem: L-proline biosynthesis II (from arginine)

1. malolactic enzyme, EC 4.1.1.101
   H+ + L-Malate -> CO2 + L-Lactate  (cytosol)
   Genes: CU928158_2_1406 or CU928158_2_657
Subsystem: L-malate degradation I

1. NarA, EC 1.7.5.1
   Nitrate + Ubiquinol-8 -> H2O + Nitrite + Ubiquinone-8  (cytosol)
   Genes: CU928158_2_1634 and CU928158_2_1636 and CU928158_2_1637
Subsystem: nitrate reduction I (denitrification)

1. NarA, EC 1.7.5.1
   Nitrate + Ubiquinol-8 -> H2O + Nitrite + Ubiquinone-8  (cytosol)
   Genes: CU928158_2_1634 and CU928158_2_1636 and CU928158_2_1637
Subsystem: nitrate reduction VII (denitrification)

1. NarA, EC 1.7.5.1
   Nitrate + Ubiquinol-8 -> H2O + Nitrite + Ubiquinone-8  (cytosol)
   Genes: CU928158_2_1634 and CU928158_2_1636 and CU928158_2_1637
Subsystem: nitrate reduction III (dissimilatory)

1. NarA, EC 1.7.5.1
   Nitrate + Ubiquinol-8 -> H2O + Nitrite + Ubiquinone-8  (cytosol)
   Genes: CU928158_2_1634 and CU928158_2_1636 and CU928158_2_1637
Subsystem: nitrate reduction VIII (dissimilatory)

1. 1-hydroxyphenazine synthase, EC 2.8.3.10
   H+ + O2 + NADH + phenazine-1-carboxylic acid <-> H2O + CO2 + NAD + 1-hydroxyphenazine  (cytosol)
   Genes: (CU928158_2_31 and CU928158_2_32) or CU928158_2_44
Subsystem: 4-toluenecarboxylate degradation

1. phenazine-1-carboxylic acid synthesis, step 2, EC 1.1.1.399
   H2O + 2-amino-2-deoxyisochorismic acid -> H+ + Pyruvate + trans-2,3-dihydro-3-hydroxyanthranilic acid  (cytosol)
   Genes: CU928158_2_2373 or CU928158_2_2708 or CU928158_2_309 or CU928158_2_3224 or CU928158_2_398
Subsystem: phenazine-1-carboxylate biosynthesis

1. phenazine-1-carboxylic acid synthesis, step 2, EC 1.1.1.399
   H2O + 2-amino-2-deoxyisochorismic acid -> H+ + Pyruvate + trans-2,3-dihydro-3-hydroxyanthranilic acid  (cytosol)
   Genes: CU928158_2_2373 or CU928158_2_2708 or CU928158_2_309 or CU928158_2_3224 or CU928158_2_398
Subsystem: validamycin biosynthesis

1. phenazine-1-carboxylic acid synthesis, step 2, EC 1.1.1.399
   H2O + 2-amino-2-deoxyisochorismic acid -> H+ + Pyruvate + trans-2,3-dihydro-3-hydroxyanthranilic acid  (cytosol)
   Genes: CU928158_2_2373 or CU928158_2_2708 or CU928158_2_309 or CU928158_2_3224 or CU928158_2_398
Subsystem: L-rhamnose degradation III

1. phenazine-1-carboxylic acid synthesis, step 2, EC 1.1.1.399
   H2O + 2-amino-2-deoxyisochorismic acid -> H+ + Pyruvate + trans-2,3-dihydro-3-hydroxyanthranilic acid  (cytosol)
   Genes: CU928158_2_2373 or CU928158_2_2708 or CU928158_2_309 or CU928158_2_3224 or CU928158_2_398
Subsystem: D-threitol degradation

1. phenazine-1-carboxylic acid synthesis, step 2, EC 1.1.1.399
   H2O + 2-amino-2-deoxyisochorismic acid -> H+ + Pyruvate + trans-2,3-dihydro-3-hydroxyanthranilic acid  (cytosol)
   Genes: CU928158_2_2373 or CU928158_2_2708 or CU928158_2_309 or CU928158_2_3224 or CU928158_2_398
Subsystem: L-threitol degradation

1. phenazine-1-carboxylic acid synthesis, step 2, EC 1.1.1.399
   H2O + 2-amino-2-deoxyisochorismic acid -> H+ + Pyruvate + trans-2,3-dihydro-3-hydroxyanthranilic acid  (cytosol)
   Genes: CU928158_2_2373 or CU928158_2_2708 or CU928158_2_309 or CU928158_2_3224 or CU928158_2_398
Subsystem: erythritol degradation II

1. phenazine-1-carboxylic acid synthesis, step 2, EC 1.1.1.399
   H2O + 2-amino-2-deoxyisochorismic acid -> H+ + Pyruvate + trans-2,3-dihydro-3-hydroxyanthranilic acid  (cytosol)
   Genes: CU928158_2_2373 or CU928158_2_2708 or CU928158_2_309 or CU928158_2_3224 or CU928158_2_398
Subsystem: erythritol degradation I

1. phenazine-1-carboxylic acid synthesis, step 2, EC 1.1.1.399
   H2O + 2-amino-2-deoxyisochorismic acid -> H+ + Pyruvate + trans-2,3-dihydro-3-hydroxyanthranilic acid  (cytosol)
   Genes: CU928158_2_2373 or CU928158_2_2708 or CU928158_2_309 or CU928158_2_3224 or CU928158_2_398
Subsystem: D-apionate degradation II (RLP decarboxylase)

1. phenazine-1-carboxylic acid synthesis, step 2, EC 1.1.1.399
   H2O + 2-amino-2-deoxyisochorismic acid -> H+ + Pyruvate + trans-2,3-dihydro-3-hydroxyanthranilic acid  (cytosol)
   Genes: CU928158_2_2373 or CU928158_2_2708 or CU928158_2_309 or CU928158_2_3224 or CU928158_2_398
Subsystem: D-apionate degradation I (xylose isomerase family decarboxylase)

1. phenazine-1-carboxylic acid synthesis, step 2, EC 1.1.1.399
   H2O + 2-amino-2-deoxyisochorismic acid -> H+ + Pyruvate + trans-2,3-dihydro-3-hydroxyanthranilic acid  (cytosol)
   Genes: CU928158_2_2373 or CU928158_2_2708 or CU928158_2_309 or CU928158_2_3224 or CU928158_2_398
Subsystem: diazepinomicin biosynthesis

1. acetyl-[acyl-carrier-protein]: malonateS-[acyl-carrier-protein]transferase, EC 2.3.1.187
   Acetyl-ACP + Malonate <-> Acetate + Malonyl-acyl-carrierprotein-  (cytosol)
   Genes: CU928158_2_2974
2. acetate:[acyl-carrier-protein] ligase (AMP-forming), EC 6.2.1.35
   ATP + Acetate + ACP -> PPi + H+ + AMP + Acetyl-ACP  (cytosol)
   Genes: CU928158_2_2978
Subsystem: malonate degradation II (biotin-dependent)

1. L-methionine:2-oxo-acid aminotransferase, EC 2.6.1.88
   L-Methionine + 2-Oxo acid <-> H+ + 4-methylthio 2-oxobutyrate + L-Amino acid  (cytosol)
   Genes: CU928158_2_2367 or CU928158_2_3919 or CU928158_2_727 or CU928158_2_997
Subsystem: dimethylsulfoniopropanoate biosynthesis III (algae and phytoplankton)

1. UDP-glucose:1,4-beta-D-glucan 4-beta-D-glucosyltransferase, EC 2.4.1.12
   UDP-glucose -> UDP + Cellulose  (cytosol)
   Genes: CU928158_2_1081 or CU928158_2_1082 or CU928158_2_3345 or CU928158_2_3346
Subsystem: cellulose biosynthesis

1. ADP-dependent NAD(P)H-hydrate dehydratase, EC 4.2.1.136
   ADP + (6S)-6-beta-Hydroxy-1,4,5,6-tetrahydronicotinamide-adenine dinucleotide 2'-phosphate -> Phosphate + 3 H+ + AMP + NADPH  (cytosol)
   Genes: CU928158_2_3989
2. ADP-dependent NAD(P)H-hydrate dehydratase, EC 4.2.1.136
   ADP + (6S)-6-beta-Hydroxy-1,4,5,6-tetrahydronicotinamide-adenine dinucleotide -> Phosphate + 2 H+ + NADH + AMP  (cytosol)
   Genes: CU928158_2_3989
Subsystem: NADH repair (prokaryotes)

1. ADP-dependent NAD(P)H-hydrate dehydratase, EC 4.2.1.136
   ADP + (6S)-6-beta-Hydroxy-1,4,5,6-tetrahydronicotinamide-adenine dinucleotide 2'-phosphate -> Phosphate + 3 H+ + AMP + NADPH  (cytosol)
   Genes: CU928158_2_3989
2. ADP-dependent NAD(P)H-hydrate dehydratase, EC 4.2.1.136
   ADP + (6S)-6-beta-Hydroxy-1,4,5,6-tetrahydronicotinamide-adenine dinucleotide -> Phosphate + 2 H+ + NADH + AMP  (cytosol)
   Genes: CU928158_2_3989
Subsystem: NADPH repair (prokaryotes)

1. RXN-2102, EC 3.1.1.11
   3 H2O + Methylesterified-homogalacturonan-c0 -> 3 H+ + 3 Methanol + 1-4-alpha-D-galacturonosyl  (cytosol)
   Genes: CU928158_2_2224
Subsystem: pectin degradation I

1. RXN-9739, EC 1.6.98.-
   H+ + NADH + DMSO -> H2O + NAD + Methyl sulfide  (cytosol)
   Genes: (CU928158_2_1111 or CU928158_2_3370 or CU928158_2_3953) and CU928158_2_1636 and CU928158_2_3954
Subsystem: dimethyl sulfoxide degradation

1. RXN-9787, EC 2.8.1.7
   L-Cysteine + a [ThiI sulfur-carrier protein]-L-cysteine -> L-Alanine + a ThiI persulfide  (cytosol)
   Genes: CU928158_2_1282 or CU928158_2_240 or CU928158_2_587
2. RXN-9788, EC 2.8.1.7
   2 Reducedferredoxin + a ThiI persulfide + Adenylated-ThiS-Proteins -> AMP + 2 Oxidizedferredoxin + a [ThiI sulfur-carrier protein]-L-cysteine + C-terminal Gly-NH-CH(2)-C(O)SH residue  (cytosol)
   Genes: CU928158_2_1282 or CU928158_2_240 or CU928158_2_587
Subsystem: [2Fe-2S] iron-sulfur cluster biosynthesis

1. RXN-9787, EC 2.8.1.7
   L-Cysteine + a [ThiI sulfur-carrier protein]-L-cysteine -> L-Alanine + a ThiI persulfide  (cytosol)
   Genes: CU928158_2_1282 or CU928158_2_240 or CU928158_2_587
2. RXN-9788, EC 2.8.1.7
   2 Reducedferredoxin + a ThiI persulfide + Adenylated-ThiS-Proteins -> AMP + 2 Oxidizedferredoxin + a [ThiI sulfur-carrier protein]-L-cysteine + C-terminal Gly-NH-CH(2)-C(O)SH residue  (cytosol)
   Genes: CU928158_2_1282 or CU928158_2_240 or CU928158_2_587
Subsystem: bis(guanylyl molybdopterin) cofactor sulfurylation

1. RXN-9787, EC 2.8.1.7
   L-Cysteine + a [ThiI sulfur-carrier protein]-L-cysteine -> L-Alanine + a ThiI persulfide  (cytosol)
   Genes: CU928158_2_1282 or CU928158_2_240 or CU928158_2_587
2. RXN-9788, EC 2.8.1.7
   2 Reducedferredoxin + a ThiI persulfide + Adenylated-ThiS-Proteins -> AMP + 2 Oxidizedferredoxin + a [ThiI sulfur-carrier protein]-L-cysteine + C-terminal Gly-NH-CH(2)-C(O)SH residue  (cytosol)
   Genes: CU928158_2_1282 or CU928158_2_240 or CU928158_2_587
Subsystem: cytidylyl molybdenum cofactor sulfurylation

1. RXN-9787, EC 2.8.1.7
   L-Cysteine + a [ThiI sulfur-carrier protein]-L-cysteine -> L-Alanine + a ThiI persulfide  (cytosol)
   Genes: CU928158_2_1282 or CU928158_2_240 or CU928158_2_587
2. RXN-9788, EC 2.8.1.7
   2 Reducedferredoxin + a ThiI persulfide + Adenylated-ThiS-Proteins -> AMP + 2 Oxidizedferredoxin + a [ThiI sulfur-carrier protein]-L-cysteine + C-terminal Gly-NH-CH(2)-C(O)SH residue  (cytosol)
   Genes: CU928158_2_1282 or CU928158_2_240 or CU928158_2_587
Subsystem: L-alanine biosynthesis III

1. myo-Inositol Synthesis, EC 3.1.3.25
   H2O + D-glucose-6-phosphate -> Phosphate + L-Inositol  (cytosol)
   Genes: CU928158_2_584
Subsystem: phosphatidylinositol biosynthesis I (bacteria)

1. myo-Inositol Synthesis, EC 3.1.3.25
   H2O + D-glucose-6-phosphate -> Phosphate + L-Inositol  (cytosol)
   Genes: CU928158_2_584
Subsystem: di-myo-inositol phosphate biosynthesis

1. myo-Inositol Synthesis, EC 3.1.3.25
   H2O + D-glucose-6-phosphate -> Phosphate + L-Inositol  (cytosol)
   Genes: CU928158_2_584
Subsystem: mycothiol biosynthesis

1. choline trimethylamine-lyase (acetaldehyde-forming), EC 4.3.99.4
   Choline -> Acetaldehyde + (CH3)3N  (cytosol)
   Genes: CU928158_2_1887 or CU928158_2_3599 or CU928158_2_899
Subsystem: choline degradation III

1. 5-hydroxybenzimidazole synthase, EC 4.1.99.23
   NADH + S-Adenosyl-L-methionine + AIR -> Phosphate + H+ + NH3 + NAD + L-Methionine + Formate + 5'-Deoxyadenosine + 5-hydroxybenzimidazole  (cytosol)
   Genes: CU928158_2_3562
Subsystem: 5,6-dimethylbenzimidazole biosynthesis II (anaerobic)

1. 5-hydroxybenzimidazole synthase, EC 4.1.99.23
   NADH + S-Adenosyl-L-methionine + AIR -> Phosphate + H+ + NH3 + NAD + L-Methionine + Formate + 5'-Deoxyadenosine + 5-hydroxybenzimidazole  (cytosol)
   Genes: CU928158_2_3562
Subsystem: PWY-8095

1. 5-hydroxybenzimidazole synthase, EC 4.1.99.23
   NADH + S-Adenosyl-L-methionine + AIR -> Phosphate + H+ + NH3 + NAD + L-Methionine + Formate + 5'-Deoxyadenosine + 5-hydroxybenzimidazole  (cytosol)
   Genes: CU928158_2_3562
Subsystem: PWY-8096

1. 5-hydroxybenzimidazole synthase, EC 4.1.99.23
   NADH + S-Adenosyl-L-methionine + AIR -> Phosphate + H+ + NH3 + NAD + L-Methionine + Formate + 5'-Deoxyadenosine + 5-hydroxybenzimidazole  (cytosol)
   Genes: CU928158_2_3562
Subsystem: PWY-8097

1. sulfofructosephosphate aldolase, EC 4.1.2.57
   6-deoxy-1-O-phosphonato-6-sulfonato-D-fructofuranose -> Glycerone-phosphate + 2-Hydroxy-3-oxopropane-1-sulfonate  (cytosol)
   Genes: CU928158_2_4122
Subsystem: sulfoquinovose degradation I

1. sulfofructosephosphate aldolase, EC 4.1.2.57
   6-deoxy-1-O-phosphonato-6-sulfonato-D-fructofuranose -> Glycerone-phosphate + 2-Hydroxy-3-oxopropane-1-sulfonate  (cytosol)
   Genes: CU928158_2_4122
Subsystem: sulfoquinovose degradation VI

1. 2-iminopropanoate deaminase, EC 3.5.99.10
   H2O + 2-iminiopropanoate -> Pyruvate + NH3  (cytosol)
Subsystem: PWY-8431

1. Na(+)-translocating ferredoxin:NAD(+) oxidoreductase complex
   H+ [cytosol] + NAD [cytosol] + 2 Na+ [cytosol] + 2 Reducedferredoxin [cytosol] -> NADH [cytosol] + 2 Na+ [extracellular space] + 2 Oxidizedferredoxin [cytosol]
   Genes: CU928158_2_1324 and CU928158_2_1325 and CU928158_2_1327
Subsystem: NA-TRANSLOCATING-RNF

1. Extracellular xylooligosaccharide degradation, EC 3.2.1.37
   9 H2O + Xylan-b-1-4-e0 -> 10 Xylose  (extracellular space)
   Genes: CU928158_2_2107 or CU928158_2_2697 or CU928158_2_333 or CU928158_2_3743 or CU928158_2_3802
Subsystem: (1,4)-beta-D-xylan degradation

1. debranching enzyme, glycogen α-1,6-glucanohydrolase, EC 3.2.1.68
   H2O + Glycogen -> Maltose + Amylotriose  (extracellular space)
   Genes: CU928158_2_3238
Subsystem: trehalose biosynthesis V

1. ubiquinol oxidase (H+-transporting), EC 7.1.1.3
   5 H+ [cytosol] + O2 [cytosol] + 2 Ubiquinol-8 [cytosol] -> 2 H2O [cytosol] + 5 H+ [extracellular space] + 2 Ubiquinone-8 [cytosol]
   Genes: (CU928158_2_1103 or CU928158_2_2253 or CU928158_2_2455) and (CU928158_2_1104 or CU928158_2_2252)
Subsystem: D-lactate to cytochrome bo oxidase electron transfer

1. Indoleacetate decarboxylase, EC 4.1.1.115
   H+ + Indoleacetate -> CO2 + Skatole  (cytosol)
   Genes: CU928158_2_1887 or CU928158_2_3599 or CU928158_2_899
Subsystem: SKATOLE-PWY-GS